One subsystem of Escherichia coli 042 (maitevs/proyecto_redes), a genome-scale metabolic model of Escherichia coli 042: 119 reactions and 134 genes.
The model file names no subsystems; reactions are grouped by the subsystem or pathway that their identifiers have in BiGG, VMH, KEGG or MetaCyc, so a group may be only a fragment of its pathway.

- ATP-energy + Cobinamide + H+ ⇌ Adenosyl cobinamide + Triphosphate(5-) in the cytosol. Cobinamide adenyltransferase (EC 2.5.1.17), encoded by EC042_RS07340 or EC042_RS03890.
- Adenosyl cobinamide + ATP-energy → Adenosyl cobinamide phosphate + ADP + H+ in the cytosol. Adenosyl cobinamide kinase (EC 2.7.1.156), encoded by EC042_RS11915 or (EC042_RS00370 or WP_000951776.1).
- Adenosyl cobinamide phosphate + GTP + H+ → Adenosine-GDP-cobinamide + Diphosphate in the cytosol. Adenosyl cobinamide phosphate guanyltransferase (EC 2.7.7.62), encoded by 216592.3.2323_35.peg.
- Adenosine-GDP-cobinamide + N1-(alpha-D-ribosyl)-5,6-dimethylbenzimidazole → Adenosylcobalamin + GMP + H+ in the cytosol. Adenosylcobalamin 5-phosphate synthase (EC 2.7.8.26), encoded by 216592.3.2322_37.peg.
- ATP-energy + Cob(I)alamin + H+ ⇌ Adenosylcobalamin + Triphosphate(5-) in the cytosol. Cob(I)alamin adenosyltransferase (EC 2.5.1.17), no gene assigned.
- Chorismate → 4-hydroxybenzoate + Pyruvate in the cytosol. Chorismate pyruvate lyase (EC 4.1.3.40), encoded by 216592.3.4576_1.peg.
- All-trans-Octaprenyl diphosphate + 4-hydroxybenzoate → Diphosphate + 3-Octaprenyl-4-hydroxybenzoate + H+ in the cytosol. Hydroxybenzoate octaprenyltransferase (EC 2.5.1.39), encoded by 216592.3.4577_4.peg.
- 3-Octaprenyl-4-hydroxybenzoate + H+ → 2-Octaprenylphenol + CO2 in the cytosol. Octaprenyl-hydroxybenzoate decarboxylase (EC 4.1.1.98), encoded by 216592.3.4374_6.peg.
- 2-Octaprenylphenol + 2 ATP-energy + 3 H2O + NAD+ → 2-Octaprenyl-6-hydroxyphenol + 2 ADP + 3 H+ + NADH + 2 phosphate in the cytosol. 2-Octaprenylphenol hydroxylase (anaerobic), no gene assigned.
- 2-Octaprenyl-6-hydroxyphenol + S-Adenosyl-L-methionine → 2-Octaprenyl-6-methoxyphenol + S-Adenosyl-L-homocysteine + H+ in the cytosol. 2-octaprenyl-6-hydroxyphenol methylase (EC 2.1.1.222), encoded by 216592.3.2584_11.peg or 216592.3.2584_11.peg.
- 2-Octaprenyl-6-methoxyphenol + 2 ATP-energy + 3 H2O + NAD+ → 2-Octaprenyl-6-methoxy-1,4-benzoquinol + 2 ADP + 3 H+ + NADH + 2 phosphate in the cytosol. 2-octaprenyl-6-methoxyphenol hydroxylase (anaerobic), no gene assigned.
- 2-Octaprenyl-6-methoxy-1,4-benzoquinol + S-Adenosyl-L-methionine → 2-Octaprenyl-3-methyl-6-methoxy- 1,4-benzoquinol + S-Adenosyl-L-homocysteine + H+ in the cytosol. 2-Octaprenyl-6-methoxy-benzoquinol methylase (EC 2.1.1.201), no gene assigned.
- 2-Octaprenyl-3-methyl-6-methoxy- 1,4-benzoquinol + 2 ATP-energy + 3 H2O + NAD+ → 2-Octaprenyl-3-methyl-5-hydroxy-6-methoxy-1,4-benzoquinol + 2 ADP + 3 H+ + NADH + 2 phosphate in the cytosol. 2-Octaprenyl-3-methyl-6-methoxy-1,4-benzoquinol hydroxylase (anaerobic), no gene assigned.
- 2-Octaprenyl-3-methyl-5-hydroxy-6-methoxy-1,4-benzoquinol + S-Adenosyl-L-methionine → S-Adenosyl-L-homocysteine + H+ + Ubiquinol-8 in the cytosol. 3-Dimethylubiquinonol 3-methyltransferase (EC 2.1.1.64), no gene assigned.
- Glyceraldehyde 3-phosphate + H+ + Pyruvate → CO2 + 1-deoxy-D-xylulose 5-phosphate in the cytosol. 1-deoxy-D-xylulose 5-phosphate synthase (EC 2.2.1.7), encoded by 216592.3.480.peg.
- ATP-energy + L-cysteine + 1-deoxy-D-xylulose 5-phosphate + L-tyrosine → 4-Hydroxy-benzyl alcohol + 4-Methyl-5-(2-phosphoethyl)-thiazole + L-alanine + AMP + CO2 + H2O + Diphosphate in the cytosol. Thiazole phosphate synthesis, encoded by (WP_001166230.1 or EC042_RS23280) and WP_000144554.1 and unknown gene and EC042_RS23285 and EC042_RS23275 and unknown gene.
- 2-Methyl-4-amino-5-hydroxymethylpyrimidine diphosphate + 4-Methyl-5-(2-phosphoethyl)-thiazole + H+ → Diphosphate + Thiamin monophosphate in the cytosol. Thiamine-phosphate diphosphorylase (EC 2.5.1.3), encoded by EC042_RS23290.
- ATP-energy + Thiamin monophosphate → ADP + Thiamine diphosphate in the cytosol. Thiamine-phosphate kinase (EC 2.7.4.16), encoded by EC042_RS02375 or WP_000752114.1.
- L-alanine + H+ + Pimeloyl-CoA ⇌ 8-Amino-7-oxononanoate + CO2 + CoA in the cytosol. 8-amino-7-oxononanoate synthase (EC 2.3.1.47), no gene assigned.
- 8-Amino-7-oxononanoate + S-Adenosyl-L-methionine ⇌ S-Adenosyl-4-methylthio-2-oxobutanoate + 7,8-Diaminononanoate in the cytosol. Adenosylmethionine-8-amino-7-oxononanoate transaminase (EC 2.6.1.62), encoded by 216592.3.884.peg.
- ATP-energy + CO2 + 7,8-Diaminononanoate → ADP + Dethiobiotin + 3 H+ + phosphate in the cytosol. Dethiobiotin synthase (EC 6.3.3.3), encoded by 216592.3.1812.peg or 216592.3.888.peg.
- S-Adenosyl-L-methionine + Dethiobiotin + Sulfur → Biotin + 5-Deoxyadenosine + H+ + L-methionine in the cytosol. Biotin synthase (EC 2.8.1.6), encoded by 216592.3.885.peg.
- 5-Deoxyadenosine + H2O → 5-deoxyribose + Adenine in the cytosol. 5-deoxyadenosine nuclosidase, no gene assigned.
- Dihydrosirohydrochlorin + NAD+ → H+ + NADH + Sirohydrochlorin in the cytosol. Sirohydrochlorin dehydrogenase (NAD) (EC 1.3.1.76), encoded by 216592.3.3771_1_2.peg or 216592.3.3771_1_2.peg.
- Fe2+ + Sirohydrochlorin → 2 H+ + Siroheme in the cytosol. Sirohydrochlorin ferrochelatase (EC 4.99.1.4), encoded by EC042_RS19345.
- D-biotin d-sulfoxide + H+ + NADH → Biotin + H2O + NAD+ in the cytosol. Biotin sulfoxide reductase, encoded by EC042_RS20525.
- D-biotin d-sulfoxide + H+ + NADPH → Biotin + H2O + NADP+ in the cytosol. Biotin sulfoxide reductase (EC 1.-.-.-), encoded by EC042_RS20525.
- 3-methyl-2-oxobutanoate + H2O + 5,10-Methylenetetrahydrofolate → 2-Dehydropantoate + 5,6,7,8-Tetrahydrofolate in the cytosol. 3-methyl-2-oxobutanoate hydroxymethyltransferase (EC 2.1.2.11), encoded by 216592.3.144.peg.
- 2-Dehydropantoate + H+ + NADPH → NADP+ + (R)-Pantoate in the cytosol. 2-dehydropantoate 2-reductase (EC 1.1.1.169), encoded by 216592.3.486.peg.
- Beta-alanine + ATP-energy + (R)-Pantoate → AMP + H+ + (R)-Pantothenate + Diphosphate in the cytosol. Pantothenate synthase (EC 6.3.2.1), encoded by 216592.3.143.peg.
- ATP-energy + (R)-Pantothenate → D-4-Phosphopantothenate + ADP + H+ in the cytosol. Pantothenate Kinase (EC 2.7.1.33), encoded by 216592.3.4508_7.peg.
- 7,8-Dihydrofolate + H+ + NADPH ⇌ NADP+ + 5,6,7,8-Tetrahydrofolate in the cytosol. Dihydrofolate Reductase (EC 1.5.1.3), encoded by 216592.3.56_12.peg.
- Apoprotein [Acyl Carrier Protein] + CoA → Acyl carrier protein + H+ + Adenosine 3,5-bismonophosphate(4-) in the cytosol. Acyl-carrier protein synthase (EC 2.7.8.7), encoded by EC042_RS14795.
- Chorismate + L-glutamine → 4-amino-4-deoxychorismate + L-glutamate in the cytosol. 4-amino-4-deoxychorismate synthase (EC 2.6.1.85), encoded by 216592.3.2058_22.peg or 216592.3.3762_21.peg.
- 4-amino-4-deoxychorismate → 4-Aminobenzoate + H+ + Pyruvate in the cytosol. 4-aminobenzoate synthase (EC 4.1.3.38), encoded by 216592.3.1212.peg.
- ATP-energy + L-cysteine + L-glutamate → ADP + Gamma-L-glutamyl-L-cysteine + H+ + phosphate in the cytosol. Gamma-Glutamylcysteine Synthetase (EC 6.3.2.2), encoded by EC042_RS15435 or WP_000611793.1 or WP_001130631.1.
- ATP-energy + Glycine + Gamma-L-glutamyl-L-cysteine → ADP + phosphate + Reduced glutathione in the cytosol. Glutathione Synthetase (EC 6.3.2.3), encoded by WP_000593273.1 or EC042_RS16845.
- ATP-energy + Dihydropteroate + L-glutamate → ADP + 7,8-Dihydrofolate + H+ + phosphate in the cytosol. Dihydrofolate synthase (EC 6.3.2.12, 6.3.2.17), encoded by 216592.3.2674_11_19.peg.
- ATP-energy + L-glutamate + TRNA (Glu) → AMP + L-Glutamyl-tRNA(Glu) + Diphosphate in the cytosol. Glutamyl-tRNA synthetase (EC 6.1.1, 6.1.1.17, 6.1.1.24), encoded by EC042_RS13995.
- L-Glutamyl-tRNA(Glu) + H+ + NADPH → L-Glutamate 1-semialdehyde + NADP+ + TRNA (Glu) in the cytosol. Glutamyl-tRNA reductase (EC 1.2.1.70), encoded by WP_001558992.1 or EC042_RS06655.
- L-Glutamate 1-semialdehyde ⇌ 5-Amino-4-oxopentanoate in the cytosol. Glutamate-1-semialdehyde aminotransferase (EC 5.4.3.8), encoded by EC042_RS00825.
- 2 5-Amino-4-oxopentanoate → H+ + 2 H2O + Porphobilinogen in the cytosol. Porphobilinogen Synthase (EC 4.2.1.24), encoded by EC042_RS02120.
- H2O + 4 Porphobilinogen → Hydroxymethylbilane + 4 Ammonium in the cytosol. Hydroxymethylbilane Synthase (EC 2.5.1.61, 4.3.1.8), encoded by EC042_RS22265.
- Hydroxymethylbilane → H2O + Uroporphyrinogen III in the cytosol. Uroporphyrinogen-Iii Synthase (EC 4.2.1.75), encoded by (WP_000026077.1 or EC042_RS22260) or (EC042_RS01960 or WP_001275859.1).
- 4 H+ + Uroporphyrinogen III → 4 CO2 + Coproporphyrinogen III in the cytosol. Uroporphyrinogen Decarboxylase (Uroporphyrinogen Iii) (EC 4.1.1.37), encoded by EC042_RS23310.
- 2 S-Adenosyl-L-methionine + Coproporphyrinogen III → 2 CO2 + 2 5-Deoxyadenosine + 2 L-methionine + Protoporphyrinogen IX in the cytosol. Oxygen Independent coproporphyrinogen-III oxidase (EC 1.3.98.3, 1.3.99.22), encoded by EC042_RS22595.
- 3 Fumarate + Protoporphyrinogen IX → Protoporphyrin + 3 Succinate in the cytosol. Protoporphyrinogen oxidase (anaerobic) (EC 1.3.3.4), encoded by EC042_RS22510.
- Coproporphyrinogen III + 2 H+ + O2 → 2 CO2 + 2 H2O + Protoporphyrinogen IX in the cytosol. Coproporphyrinogen Oxidase (O2 Required) (EC 1.3.3.3), encoded by EC042_RS14160.
- L-glutamate + 2-Oxo-3-hydroxy-4-phosphobutanoate ⇌ 2-Oxoglutarate + O-Phospho-4-hydroxy-L-threonine in the cytosol. O-Phospho-4-hydroxy-L-threonine:2-oxoglutarate aminotransferase (EC 2.6.1.52), encoded by 216592.3.1030.peg.
- H2O + O-Phospho-4-hydroxy-L-threonine → 4-Hydroxy-L-threonine + phosphate in the cytosol. 4-Hydroxy-L-threonine synthase (EC 4.2.3, 4.2.3.1), encoded by WP_000781065.1 or EC042_RS00020.
- L-aspartate + H+ → Beta-alanine + CO2 in the cytosol. Aspartate 1-Decarboxylase (EC 4.1.1.11, 4.1.1.15), encoded by 216592.3.140.peg.
- D-ribulose 5-phosphate(2-) → 3,4-dihydroxy-2-butanone 4-phosphate + Formate + H+ in the cytosol. 3,4-Dihydroxy-2-butanone-4-phosphate synthase (EC 4.1.99.12), encoded by 216592.3.3471_6.peg.
- 4-(1-D-ribitylamino)-5-aminouracil + 3,4-dihydroxy-2-butanone 4-phosphate → 2 H2O + phosphate + 6,7-Dimethyl-8-(1-D-ribityl)lumazine + H+ in the cytosol. Riboflavin synthase (EC 2.5.1.78, 2.5.1.9), encoded by 216592.3.474_8.peg.
- 2 6,7-Dimethyl-8-(1-D-ribityl)lumazine + 2 H+ → Riboflavin + 4-(1-D-ribitylamino)-5-aminouracil in the cytosol. Riboflavin synthase (EC 2.5.1.9), encoded by 216592.3.1904_10.peg.
- ATP-energy + Riboflavin → ADP + FMN + H+ in the cytosol. Riboflavin Kinase (EC 2.7.1.26), encoded by 216592.3.29_19_17.peg.
- ATP-energy + FMN → Diphosphate + FAD in the cytosol. FMN Adenylyltransferase (EC 2.7.7.2), encoded by 216592.3.29_19_17.peg.
- FMN + H+ + NADH → Reduced FMN + NAD+ in the cytosol. FMN reductase (EC 1.5.1.-, 1.5.1.36, 1.5.1.39), encoded by WP_001028095.1 or EC042_RS05390.
- H+ + NADH + Riboflavin → NAD+ + Reduced riboflavin in the cytosol. Flavin reductase (NAD) (EC 1.5.1.36, 1.5.1.41), encoded by EC042_RS02965.
- ATP-energy + Dephospho-CoA → ADP + CoA + H+ in the cytosol. Dephospho Coenzyme A Kinase (EC 2.7.1.24), encoded by 216592.3.113_12.peg.
- D-Erythrose 4-phosphate + H2O + NAD+ ⇌ 4-Phospho-D-erythronate + 2 H+ + NADH in the cytosol. Erythrose 4-phosphate dehydrogenase (EC 1.2.1.72), encoded by 216592.3.1606.peg.
- 4-Phospho-D-erythronate + NAD+ ⇌ H+ + NADH + 2-Oxo-3-hydroxy-4-phosphobutanoate in the cytosol. Erythronate 4-phosphate (4per) dehydrogenase (EC 1.1.1.290), encoded by 216592.3.2680_3.peg.
- GTP + H2O → 7,8-dihydroneopterin 3-triphosphate(4-) + Formate + H+ in the cytosol. GTP Cyclohydrolase I (EC 3.5.4.16), encoded by 216592.3.2491_1.peg.
- 7,8-dihydroneopterin 3-triphosphate(4-) + H2O → Dihydroneopterin monophosphate + H+ + Diphosphate in the cytosol. Dihydroneopterin triphosphate pyrophosphatase (EC 3.6.1.67), no gene assigned.
- Dihydroneopterin monophosphate + H2O → Dihydroneopterin + phosphate in the cytosol. Dihydroneopterin monophosphate dephosphorylase (EC 3.6.1, 3.6.1.-), no gene assigned.
- ATP-energy + GTP → AMP + Guanosine 3-diphosphate 5-triphosphate + H+ in the cytosol. GTP diphosphokinase (EC 2.7.6.5), encoded by EC042_RS15935 or EC042_RS21160 or WP_000226815.1.
- Guanosine 3-diphosphate 5-triphosphate + H2O → H+ + phosphate + Guanosine 3,5-bis(diphosphate) in the cytosol. Guanosine-5-triphosphate,3-diphosphate diphosphatase (EC 3.6.1.11, 3.6.1.40), encoded by WP_001315098.1 or EC042_RS22120.
- H2O + Guanosine 3,5-bis(diphosphate) → GDP + Diphosphate in the cytosol. Guanosine-3,5-bis(diphosphate) 3-diphosphatase (EC 3.1.7.2), encoded by EC042_RS21160 or EC042_RS15935.
- 4-Methyl-5-(2-hydroxyethyl)-thiazole + ATP-energy → 4-Methyl-5-(2-phosphoethyl)-thiazole + ADP + H+ in the cytosol. Hydroxyethylthiazole kinase (EC 2.7.1.50), encoded by EC042_RS12505 or WP_001195596.1.
- 4-Amino-5-hydroxymethyl-2-methylpyrimidine + ATP-energy → 4-Amino-2-methyl-5-phosphomethylpyrimidine + ADP + H+ in the cytosol. Hydroxymethylpyrimidine kinase (ATP) (EC 2.7.1.49), encoded by EC042_RS12500.
- 4-Amino-2-methyl-5-phosphomethylpyrimidine + ATP-energy → 2-Methyl-4-amino-5-hydroxymethylpyrimidine diphosphate + ADP in the cytosol. Phosphomethylpyrimidine kinase (EC 2.7.4.7), encoded by 216592.3.2437_18.peg.
- 2-C-methyl-D-erythritol 4-phosphate + CTP + H+ → 4-(cytidine 5-diphospho)-2-C-methyl-D-erythritol + Diphosphate in the cytosol. 2-C-methyl-D-erythritol 4-phosphate cytidylyltransferase (EC 2.7.7.60), encoded by WP_000246141.1 or EC042_RS15740.
- 4-(cytidine 5-diphospho)-2-C-methyl-D-erythritol + ATP-energy → 2-phospho-4-(cytidine 5-diphospho)-2-C-methyl-D-erythritol + ADP + H+ in the cytosol. 4-(cytidine 5-diphospho)-2-C-methyl-D-erythritol kinase (EC 2.7.1.148), encoded by EC042_RS06645.
- 2-phospho-4-(cytidine 5-diphospho)-2-C-methyl-D-erythritol → 2-C-methyl-D-erythritol 2,4-cyclodiphosphate + CMP in the cytosol. 2-C-methyl-D-erythritol 2,4-cyclodiphosphate synthase (EC 4.6.1.12), encoded by WP_001219242.1 or EC042_RS15735.
- 2-C-methyl-D-erythritol 2,4-cyclodiphosphate + NADH → 1-hydroxy-2-methyl-2-(E)-butenyl 4-diphosphate + H2O + NAD+ in the cytosol. 2C-methyl-D-erythritol 2,4 cyclodiphosphate dehydratase, encoded by EC042_RS14545.
- NADH + 1-hydroxy-2-methyl-2-(E)-butenyl 4-diphosphate + 2 H+ → H2O + NAD+ + Dimethylallyl diphosphate in the cytosol. 1-hydroxy-2-methyl-2-(E)-butenyl 4-diphosphate reductase (dmpp) (EC 1.17.1.2), encoded by EC042_RS00180 or WP_001166395.1.
- Isopentenyl diphosphate ⇌ Dimethylallyl diphosphate in the cytosol. Isopentenyl-Diphosphate D-Isomerase (EC 5.3.3.2), encoded by WP_001192788.1 or WP_014639416.1 or EC042_RS26245 or EC042_RS16570.
- Dimethylallyl diphosphate + Isopentenyl diphosphate → Diphosphate + Geranyl diphosphate + H+ in the cytosol. Dimethylallyltranstransferase (EC 2.5.1.1), encoded by unknown genes and EC042_RS18505 and EC042_RS02400.
- Geranyl diphosphate + Isopentenyl diphosphate → Farnesyl diphosphate + Diphosphate in the cytosol. Geranyltranstransferase (EC 2.5.1.10), encoded by (EC042_RS02400 and EC042_RS18505 and unknown genes or EC042_RS02400.
- Farnesyl diphosphate + H2O + Protoheme → Heme O + Diphosphate in the cytosol. Heme O synthase (EC 2.5.1.-), encoded by EC042_RS02435.
- Farnesyl diphosphate + 8 Isopentenyl diphosphate → 8 Diphosphate + Undecaprenyl diphosphate in the cytosol. Undecaprenyl diphosphate synthase (EC 2.5.1, 2.5.1.31, 2.5.1.), encoded by EC042_RS00915.
- H+ + 1-hydroxy-2-methyl-2-(E)-butenyl 4-diphosphate + NADH → H2O + Isopentenyl diphosphate + NAD+ in the cytosol. 1-hydroxy-2-methyl-2-(E)-butenyl 4-diphosphate reductase (ipdp) (EC 1.17.1.2), encoded by EC042_RS00180 or WP_001166395.1.
- ATP-energy + NAD+ → ADP + H+ + NADP+ in the cytosol. NAD Kinase (EC 2.7.1.23), encoded by EC042_RS15070.
- ATP-energy + Deamino-NAD+ + Ammonium → AMP + H+ + NAD+ + Diphosphate in the cytosol. NAD synthase (nh3) (EC 6.3.1.5, 6.3.5.1), encoded by 216592.3.1980.peg.
- N-((R)-4-Phosphopantothenoyl)-L-cysteine + H+ → CO2 + Pantetheine 4-phosphate in the cytosol. Phosphopantothenoylcysteine Decarboxylase (EC 4.1.1.36), encoded by 216592.3.4098.peg.
- 2,5-Diamino-6-(ribosylamino)-4-(3H)-pyrimidinone 5-phosphate + H+ + H2O → 5-Amino-6-(5-phosphoribosylamino)uracil + Ammonium in the cytosol. Diaminohydroxyphosphoribosylaminopryrimidine deaminase (25drapp) (EC 3.5.4.26), encoded by 216592.3.473_2_5.peg.
- 5-Amino-6-(5-phosphoribosylamino)uracil + H+ + NADPH → 5-Amino-6-(5-phosphoribitylamino)uracil + NADP+ in the cytosol. 5-amino-6-(5-phosphoribosylamino)uracil reductase (EC 1.1.1.193), encoded by 216592.3.473_2_5.peg.
- 5-Amino-6-(5-phosphoribitylamino)uracil + H2O → 4-(1-D-ribitylamino)-5-aminouracil + phosphate in the cytosol. Pyrimidine phosphatase (EC 3.1.3.-, 3.1.3.104), encoded by WP_001309561.1.
- S-Adenosyl-L-methionine + Malonyl-CoA → S-Adenosyl-L-homocysteine + Malonyl-CoA methyl ester in the cytosol. Malonyl-CoA methyltransferase BioC, no gene assigned.
- L-aspartate + O2 → H+ + Hydrogen peroxide + Iminoaspartate in the cytosol. L-aspartate oxidase (EC 1.4.3.16), encoded by 216592.3.2908.peg.
- Dihydroxyacetone phosphate + Iminoaspartate → 2 H2O + phosphate + Quinolinate(2-) in the cytosol. Quinolinate synthase (EC 2.5.1.72), encoded by 216592.3.803.peg.
- 2 H+ + 5-Phospho-alpha-D-ribose 1-diphosphate + Quinolinate(2-) → CO2 + Nicotinate-D-ribonucleotide + Diphosphate in the cytosol. Nicotinate-Nucleotide Diphosphorylase (Carboxylating) (EC 2.4.2.19), encoded by 216592.3.118.peg.
- 5,6-Dimethylbenzimidazole + Nicotinate-D-ribonucleotide → N1-(5-Phospho-alpha-D-ribosyl)-5,6-dimethylbenzimidazole + H+ + Nicotinate in the cytosol. Nicotinate-nucleotide dimethylbenzimidazole phosphoribosyltransferase (EC 2.4.2.21), encoded by EC042_RS11905 or WP_001193786.1.
- N1-(5-Phospho-alpha-D-ribosyl)-5,6-dimethylbenzimidazole + H2O → phosphate + N1-(alpha-D-ribosyl)-5,6-dimethylbenzimidazole in the cytosol. Alpha-ribazole 5-phosphate phosphatase (EC 3.1.3.73), encoded by EC042_RS03475.
- Chorismate ⇌ Isochorismate in the cytosol. Isochorismate synthase (EC 5.4.4.2), encoded by 216592.3.2625.peg.
- H2O + Isochorismate → 2,3-Dihydro-2,3-dihydroxybenzoate + Pyruvate in the cytosol. Isochorismatase (EC 3.3.2.1), encoded by EC042_RS03265 or WP_000997097.1.
- 2,3-Dihydro-2,3-dihydroxybenzoate + NAD+ ⇌ 2,3-Dihydroxybenzoate + H+ + NADH in the cytosol. 2,3-dihydro-2,3-dihydroxybenzoate dehydrogenase (EC 1.3.1.28), encoded by EC042_RS03270.
- 2,3-Dihydroxybenzoate + ATP-energy + H+ → (2,3-Dihydroxybenzoyl)adenylate + Diphosphate in the cytosol. 2,3-dihydroxybenzoate adenylate synthase (EC 2.7.7.58), encoded by EC042_RS03260.
- ATP-energy + L-threonine → ADP + H+ + L-Threonine O-3-phosphate in the cytosol. L threonine kinase (EC 2.7.1.177), no gene assigned.
- H2O + Nicotinamide → Nicotinate + Ammonium in the cytosol. Nicotinamidase (EC 3.5.1.19), encoded by EC042_RS10270.
- ATP-energy + Pyridoxamine → ADP + H+ + Pyridoxamine 5-phosphate in the cytosol. Pyridoxamine Kinase (EC 2.7.1.35), encoded by (WP_001302086.1 or EC042_RS09580 or EC042_RS14075) or (EC042_RS00015 or WP_000241660.1).
- ATP-energy + Pyridoxine → ADP + H+ + Pyridoxine 5-phosphate in the cytosol. Pyridoxine Kinase (EC 2.7.1.35), encoded by (EC042_RS09580 or EC042_RS14075 or WP_001302086.1) or (WP_000241660.1 or EC042_RS00015).
- NAD+ + Pyridoxine 5-phosphate → H+ + NADH + Pyridoxal 5-phosphate in the cytosol. Pyridoxine 5-phosphate oxidase (anaerboic, no gene assigned.
- H2O + Pyridoxal 5-phosphate → phosphate + Pyridoxal in the cytosol. Pyridoxal 5-Phosphate Phosphatase (EC 3.1.3.74), encoded by 216592.3.819_16.peg.
- ATP-energy + Pyridoxal → ADP + H+ + Pyridoxal 5-phosphate in the cytosol. Pyridoxal Kinase (EC 2.7.1.35), encoded by 216592.3.1875_11.peg or 216592.3.2748_11.peg.
- 2-Succinyl-5-enolpyruvyl-6-hydroxy-3-cyclohexene-1-carboxylate → 2-Succinyl-6-hydroxy-2,4-cyclohexadiene-1-carboxylate + Pyruvate in the cytosol. 2-succinyl-6-hydroxy-2,4-cyclohexadiene-1-carboxylate synthase (EC 4.2.99.20), encoded by 216592.3.2623.peg.
- 2-Succinyl-6-hydroxy-2,4-cyclohexadiene-1-carboxylate → H2O + O-Succinylbenzoate in the cytosol. O-succinylbenzoate-CoA synthase (EC 4.2.1.113), encoded by 216592.3.2620.peg or 216592.3.2621.peg.
- ATP-energy + CoA + O-Succinylbenzoate → AMP + Diphosphate + O-Succinylbenzoyl-CoA in the cytosol. O-succinylbenzoate-CoA ligase (EC 6.2.1.26), encoded by 216592.3.2619.peg.
- O-Succinylbenzoyl-CoA → CoA + 1,4-Dihydroxy-2-naphthoate in the cytosol. Naphthoate synthase (EC 4.1.3.36), encoded by 216592.3.2622.peg.
- All-trans-Octaprenyl diphosphate + 1,4-Dihydroxy-2-naphthoate → CO2 + Diphosphate + 2-Demethylmenaquinol 8 in the cytosol. 1,4-dihydroxy-2-naphthoate octaprenyltransferase (EC 2.5.1.74), no gene assigned.
- 2-Demethylmenaquinol 8 + S-Adenosyl-L-methionine → S-Adenosyl-L-homocysteine + H+ + Menaquinol 8 in the cytosol. S-adenosylmethione:2-demthylmenaquinole methyltransferase (menaquinone 8) (EC 2.1.1.163), no gene assigned.
- 1,4-Dihydroxy-2-naphthoate + All-trans-Octaprenyl diphosphate → 2-Demethylmenaquinone 8 + CO2 + H+ + Diphosphate in the cytosol. 1,4-dihydroxy-2-naphthoate octaprenyltransferase, encoded by 216592.3.4467.peg.
- 5-amino-1-(5-phospho-D-ribosyl)imidazole + H2O + NAD+ → 4-Amino-2-methyl-5-phosphomethylpyrimidine + 2 Formate + 3 H+ + NADH in the cytosol. 4-amino-2-methyl-5-phosphomethylpyrimidine synthetase, no gene assigned.
- L-aspartate + Fumarate → H+ + Iminoaspartate + Succinate in the cytosol. L-aspartate oxidase (EC 1.5.99), no gene assigned.
- ATP-energy + CoA + Pimelate → AMP + Pimeloyl-CoA + Diphosphate in the cytosol. 6-carboxyhexanoate-CoA ligase (EC 6.2.1.14), no gene assigned.
- Hydroxymethylglutathione + NAD+ ⇌ H+ + NADH + S-formylglutathionate(1-) in the cytosol. Formaldehyde dehydrogenase (EC 1.1.1, 1.1.1.284), encoded by EC042_RS02070 or WP_000842102.1.
- ATP-energy + Thiamin → ADP + H+ + Thiamin monophosphate in the cytosol. Thiamine kinase (EC 2.7.1.89), encoded by EC042_RS06190 or WP_001116587.1.
- H2O + NAD+ → AMP + 2 H+ + NMN in the cytosol. NAD diphosphatase (EC 3.6.1.22, 3.6.1.9), encoded by WP_014639369.1.
- ATP-energy + H+ + NMN → NAD+ + Diphosphate in the cytosol. Nicotinamide-nucleotide adenylyltransferase (EC 2.7.7.1, 2.7.7.18), encoded by EC042_RS26100 or EC042_RS03480.
- H2O + NADP+ → NAD+ + phosphate in the cytosol. NADP phosphatase (EC 3.1.3.-, 3.1.3.1, 3.1.3.2), encoded by WP_001309561.1.

Subsystem: Cofactor and Prosthetic Group Biosynthesis